1540.0 (lanl/friendlyNets): superpathway of chorismate metabolism
Organism: Metaclostridioides mangenotii
3 reactions and 1 gene.
The model file names no subsystems; reactions are grouped by the subsystem or pathway that their identifiers have in BiGG, VMH, KEGG or MetaCyc, so a group may be only a fragment of its pathway.

1. GTP 7,8-8,9-dihydrolase (rxn00299_c0), EC 3.5.4.16
   H2O + GTP => Formate + H+ + 7,8-Dihydroneopterin 3'-triphosphate  (cytosol)
   Genes: WP_257430897.1

2. 1,4-dihydroxy-2-naphthoate octaprenyltransferase (rxn08333_c0), EC 2.5.1.74
   1-4-Dihydroxy-2-naphthoate + Farnesylfarnesylgeraniol => 2-Demethylmenaquinol 8 + CO2 + PPi  (cytosol)

3. S-adenosylmethione:2-demthylmenaquinole methyltransferase (menaquinone 8) (rxn08130_c0), EC 2.1.1.163
   S-Adenosyl-L-methionine + 2-Demethylmenaquinol 8 => S-Adenosyl-homocysteine + H+ + Menaquinol 8  (cytosol)